Starch and sucrose metabolism in Saccharomyces cerevisiae
Subsystem of S. cerevisiae genome-scale model (bheavner/yeast_models), a genome-scale metabolic model of Saccharomyces cerevisiae. It holds 7 reactions.

1. 1,3-beta-D-glucan-UDP glucosyltransferase (400), EC 2.4.1.34
   UDP-glucose → 1,3-beta-D-glucan + UDP  (cytoplasm)

2. Glucan 1,3-beta-glucosidase (149), EC 3.2.1.58
   1,3-beta-D-glucan → alpha-D-glucose  (cytoplasm)

3. Glucan 1,3-beta-glucosidase I/II (316), EC 3.2.1.58
   1,3-beta-D-glucan → alpha-D-glucose  (cytoplasm)

4. Glucan 1,3-beta-glucosidase 2 (317), EC 3.2.1.58
   1,3-beta-D-glucan → alpha-D-glucose  (cytoplasm)

5. Glucan 1,3-beta-glucosidase (999), EC 3.2.1.58
   1,3-beta-D-glucan → alpha-D-glucose  (cytoplasm)

6. 1,3-beta-glucan synthase component FKS3 (401), EC 2.4.1.34
   UDP-glucose → 1,3-beta-D-glucan + UDP  (cytoplasm)

7. 1,3-beta-glucan synthase component GSC2 (516), EC 2.4.1.34
   UDP-glucose → 1,3-beta-D-glucan + UDP  (cytoplasm)